Path2Models BMID000000140324: Butanoate metabolism
Organism: Thermoproteus uzoniensis (strain 768-20)
13 reactions and 33 genes.
The model assigns no subsystems; reactions are grouped by the KEGG pathway of their KEGG reaction, so a group may be only a fragment of its pathway. Arrows are two-way because the pipeline did not curate directions.

1. acetyl-CoA:acetoacetyl-CoA C-acetyltransferase (thioester-hydrolysing, carboxymethyl-forming) (MNXR2982_i), EC 2.3.3.10, 4.1.3.5
   H(+) + CoA + (3S)-3-hydroxy-3-methylglutaryl-CoA(5-) <=> acetoacetyl-CoA(4-) + H2O + acetyl-CoA(4-)  (intracellular)
   Genes: TUZN_RS05640 [TUZN_1173]
   KEGG R01978

2. Acetyl-CoA:acetyl-CoA C-acetyltransferase (MNXR341_i), EC 2.3.1.16, 2.3.1.9
   CoA + acetoacetyl-CoA(4-) <=> 2 acetyl-CoA(4-)  (intracellular)
   Genes: TUZN_RS00965 [TUZN_0209] or TUZN_RS00970 [TUZN_0210] or TUZN_RS01915 [TUZN_0403] or TUZN_RS03300 [TUZN_0689] or TUZN_RS03335 [TUZN_0696] or TUZN_RS04515 [TUZN_0941] or TUZN_RS05650 [TUZN_1175]
   KEGG R00238

3. pyruvate:ferredoxin 2-oxidoreductase (CoA-acetylating) (MNXR56605_i), EC 1.2.7.-, 1.2.7.1
   H(+) + CO(2) + reduced ferredoxin + acetyl-CoA(4-) <=> CoA + oxidized ferredoxin + pyruvate  (intracellular)
   Genes: TUZN_RS04750 [TUZN_0992] or TUZN_RS04755 [TUZN_0993] or TUZN_RS04760 [TUZN_0994] or TUZN_RS06980 [TUZN_1448] or TUZN_RS06985 [TUZN_1449] or TUZN_RS06990 [TUZN_1450] or porB [TUZN_1451] or TUZN_RS08320 [TUZN_1720] or TUZN_RS08325 [TUZN_1721] or TUZN_RS08330 [TUZN_1722] or TUZN_RS08335 [TUZN_1723] or TUZN_RS01265 [TUZN_0270] or TUZN_RS04920 [TUZN_1027] or TUZN_RS04930 [TUZN_1029] or lpdA [TUZN_1030]
   KEGG R01196

4. pyruvate:pyruvate acetaldehydetransferase (decarboxylating) (MNXR392_i), EC 2.2.1.6, 4.1.3.18
   H(+) + 2 pyruvate <=> CO(2) + 2-acetyllactate  (intracellular)
   Genes: ilvB [TUZN_1296] or TUZN_RS06240 [TUZN_1297]
   KEGG R00006, R00226

5. 4-aminobutyrate transaminase (pyruvate dependent) (MNXR22781_i), EC 2.6.1.-, 2.6.1.96
   4-oxobutanoate + L-alanine zwitterion <=> 4-aminobutanoate + pyruvate  (intracellular)
   Genes: TUZN_RS02675 [TUZN_0558]
   KEGG R10178

6. 4-aminobutanoate:2-oxoglutarate aminotransferase (MNXR30569_i), EC 2.6.1.19
   4-oxobutanoate + L-glutamate <=> 4-aminobutanoate + 2-oxoglutarate  (intracellular)
   Genes: TUZN_RS02675 [TUZN_0558]
   KEGG R01648

7. Acetyl-CoA:formate C-acetyltransferase (MNXR4175_i), EC 1.97.1.4, 2.3.1.54
   CoA + pyruvate <=> acetyl-CoA(4-) + formate  (intracellular)
   Genes: TUZN_RS01265 [TUZN_0270] or TUZN_RS04750 [TUZN_0992] or TUZN_RS04755 [TUZN_0993] or TUZN_RS04760 [TUZN_0994] or TUZN_RS04920 [TUZN_1027] or TUZN_RS04930 [TUZN_1029] or lpdA [TUZN_1030] or TUZN_RS06980 [TUZN_1448] or TUZN_RS06985 [TUZN_1449] or TUZN_RS06990 [TUZN_1450] or porB [TUZN_1451] or TUZN_RS08320 [TUZN_1720] or TUZN_RS08325 [TUZN_1721] or TUZN_RS08330 [TUZN_1722] or TUZN_RS08335 [TUZN_1723]
   KEGG R00212

8. (S)-3-Hydroxybutanoyl-CoA:NAD+ oxidoreductase (MNXR2899_i), EC 1.1.1.157, 1.1.1.211, 1.1.1.35
   H(+) + NADH(2-) + acetoacetyl-CoA(4-) <=> (S)-3-hydroxybutanoyl-CoA(4-) + NAD(+)  (intracellular)
   Genes: TUZN_RS03305 [TUZN_0690]
   KEGG R01975

9. (S)-3-Hydroxybutanoyl-CoA hydro-lyase (MNXR1863_i), EC 4.2.1.-, 4.2.1.116, 4.2.1.17, 4.2.1.55
   H2O + crotonoyl-CoA(4-) <=> (S)-3-hydroxybutanoyl-CoA(4-)  (intracellular)
   Genes: TUZN_RS03305 [TUZN_0690]
   KEGG R03026

10. (S)-3-Hydroxybutanoyl-CoA:NADP+ oxidoreductase (MNXR5688_i), EC 1.1.1.157, 1.1.1.35
   H(+) + acetoacetyl-CoA(4-) + NADPH <=> (S)-3-hydroxybutanoyl-CoA(4-) + NADP(+)  (intracellular)
   Genes: TUZN_RS03305 [TUZN_0690]
   KEGG R01976

11. Vinylacetyl-CoA delta3-delta2-isomerase (MNXR6253_i), EC 5.3.3.3
   crotonoyl-CoA(4-) <=> vinylacetyl-CoA(4-)  (intracellular)
   Genes: TUZN_RS04555 [TUZN_0949]
   KEGG R03031

12. 4-hydroxybutanoyl-CoA hydro-lyase (MNXR9004_i), EC 4.2.1.120
   H2O + vinylacetyl-CoA(4-) <=> 4-hydroxybutyryl-CoA(4-)  (intracellular)
   Genes: TUZN_RS04555 [TUZN_0949]
   KEGG R05337

13. Succinate:ubiquinone oxidoreductase (MNXR35686_i), EC 1.3.5.1
   succinate(2-) + Ubiquinone <=> Ubiquinol + fumarate(2-)  (intracellular)
   Genes: TUZN_RS02900 [TUZN_0605] or TUZN_RS02905 [TUZN_0606] or TUZN_RS02910 [TUZN_0607] or TUZN_RS04540 [TUZN_0946] or TUZN_RS04545 [TUZN_0947]
   KEGG R02164

Genes: TUZN_RS04750, TUZN_RS04755, TUZN_RS04760, TUZN_RS06980, TUZN_RS06985, TUZN_RS06990, porB, TUZN_RS08320, TUZN_RS08325, TUZN_RS08330, TUZN_RS08335, TUZN_RS01265, TUZN_RS04920, TUZN_RS04930, lpdA, TUZN_RS00965, TUZN_RS00970, TUZN_RS01915, TUZN_RS03300, TUZN_RS03335, TUZN_RS04515, TUZN_RS05650, TUZN_RS05640, TUZN_RS02675, ilvB, TUZN_RS06240, TUZN_RS04555, TUZN_RS03305, TUZN_RS02900, TUZN_RS02905, TUZN_RS02910, TUZN_RS04540, TUZN_RS04545